Cardiolipin Biosynthesis CL(22:5(4Z,7Z,10Z,13Z,16Z)/20:2(11Z,14Z)/20:5(5Z,8Z,11Z,14Z,17Z)/16:0) (SMP0713654)

Organism: Rattus norvegicus
Category: Metabolite Pathway / Metabolic

Summary
Cardiolipin (CL) is an important component of the inner mitochondrial membrane where it constitutes about 20% of the total lipid composition. It is essential for the optimal function of numerous enzymes that are involved in mitochondrial energy metabolism (Wikipedia). Cardiolipin biosynthesis occurs mainly in the mitochondria, but there also exists an alternative synthesis route for CDP-diacylglycerol that takes place in the endoplasmic reticulum. This second route may supplement this pathway. All membrane-localized enzymes are coloured dark green in the image. First, dihydroxyacetone phosphate (or glycerone phosphate) from glycolysis is used by the cytosolic enzyme glycerol-3-phosphate dehydrogenase [NAD(+)] to synthesize sn-glycerol 3-phosphate. Second, the mitochondrial outer membrane enzyme glycerol-3-phosphate acyltransferase esterifies an acyl-group to the sn-1 position of sn-glycerol 3-phosphate to form 1-acyl-sn-glycerol 3-phosphate (lysophosphatidic acid or LPA). Third, the enzyme 1-acyl-sn-glycerol-3-phosphate acyltransferase converts LPA into phosphatidic acid (PA or 1,2-diacyl-sn-glycerol 3-phosphate) by esterifying an acyl-group to the sn-2 position of the glycerol backbone. PA is then transferred to the inner mitochondrial membrane to continue cardiolipin synthesis. Fourth, magnesium-dependent phosphatidate cytidylyltransferase catalyzes the conversion of PA into CDP-diacylglycerol. Fifth, CDP-diacylglycerol--glycerol-3-phosphate 3-phosphatidyltransferase synthesizes phosphatidylglycerophosphate (PGP). Sixth, phosphatidylglycerophosphatase and protein-tyrosine phosphatase dephosphorylates PGP to form phosphatidylglycerol (PG). Last, cardiolipin synthase catalyzes the synthesis of cardiolipin by transferring a phosphatidyl group from a second CDP-diacylglycerol to PG. It requires a divalent metal cation cofactor.

References
PMID 15057822, PMID 22673903, PMID 15489334, PMID 15632090